# Cardiolipin Biosynthesis CL(14:1(9Z)/15:0/16:0/20:4(5Z,8Z,11Z,14Z)) (SMP0097127, PW098150)

Organism: Drosophila melanogaster
Category: Metabolic

## Summary
Cardiolipin (CL) is an important component of the inner mitochondrial membrane where it constitutes about 20% of the total lipid composition. It is essential for the optimal function of numerous enzymes that are involved in mitochondrial energy metabolism (Wikipedia). Cardiolipin biosynthesis occurs mainly in the mitochondria, but there also exists an alternative synthesis route for CDP-diacylglycerol that takes place in the endoplasmic reticulum. This second route may supplement this pathway. All membrane-localized enzymes are coloured dark green in the image. First, dihydroxyacetone phosphate (or glycerone phosphate) from glycolysis is used by the cytosolic enzyme glycerol-3-phosphate dehydrogenase [NAD(+)] to synthesize sn-glycerol 3-phosphate. Second, the mitochondrial outer membrane enzyme glycerol-3-phosphate acyltransferase esterifies an acyl-group to the sn-1 position of sn-glycerol 3-phosphate to form 1-acyl-sn-glycerol 3-phosphate (lysophosphatidic acid or LPA). Third, the enzyme 1-acyl-sn-glycerol-3-phosphate acyltransferase converts LPA into phosphatidic acid (PA or 1,2-diacyl-sn-glycerol 3-phosphate) by esterifying an acyl-group to the sn-2 position of the glycerol backbone. PA is then transferred to the inner mitochondrial membrane to continue cardiolipin synthesis. Fourth, magnesium-dependent phosphatidate cytidylyltransferase catalyzes the conversion of PA into CDP-diacylglycerol. Fifth, CDP-diacylglycerol--glycerol-3-phosphate 3-phosphatidyltransferase synthesizes phosphatidylglycerophosphate (PGP). Sixth, phosphatidylglycerophosphatase and protein-tyrosine phosphatase dephosphorylates PGP to form phosphatidylglycerol (PG). Last, cardiolipin synthase catalyzes the synthesis of cardiolipin by transferring a phosphatidyl group from a second CDP-diacylglycerol to PG. It requires a divalent metal cation cofactor.

## Proteins
Phosphatidate cytidylyltransferase (CdsA-RA, B6IDT4); BcDNA.GH07066 (mino, Q9Y137); 1-acyl-sn-glycerol-3-phosphate acyltransferase (Agpat1, Q9VYJ4); Glycerol-3-phosphate dehydrogenase [NAD(+)], cytoplasmic (Gpdh, Q9VML0); CDP-diacylglycerol--glycerol-3-phosphate 3-phosphatidyltransferase (PL D, Q9VE36); Phosphatidylglycerophosphatase and protein-tyrosine phosphatase 1 (PTPMT1, Q9VCI6); Probable cardiolipin synthase (CMP-forming) (CLS, Q9VBN4)

## Metabolites
CDP-DG(14:1(9Z)/15:0); CDP-DG(16:0/20:4(5Z,8Z,11Z,14Z)); CL(14:1(9Z)/15:0/16:0/20:4(5Z,8Z,11Z,14Z)); Coenzyme A; Cytidine monophosphate; Cytidine triphosphate; Dihydroxyacetone phosphate; Glycerol 3-phosphate; Hydrogen Ion; LPA(14:1(9Z)/0:0); Myristoleoyl-CoA; NAD; NADH; PA(14:1(9Z)/15:0); PG(14:1(9Z)/15:0); PGP(14:1(9Z)/15:0); Pentadecanoyl-CoA; Phosphate; Pyrophosphate; Water

## Reactions and transport
1. NADH + Dihydroxyacetone phosphate + Hydrogen Ion => NAD + Glycerol 3-phosphate; catalyst: Glycerol-3-phosphate dehydrogenase [NAD(+)], cytoplasmic (Gpdh)
2. Myristoleoyl-CoA + Glycerol 3-phosphate => Coenzyme A + LPA(14:1(9Z)/0:0); catalyst: BcDNA.GH07066 (mino)
3. Pentadecanoyl-CoA + LPA(14:1(9Z)/0:0) => Coenzyme A + PA(14:1(9Z)/15:0); catalyst: 1-acyl-sn-glycerol-3-phosphate acyltransferase (Agpat1)
4. Transport: PA(14:1(9Z)/15:0) [Mitochondrial Outer Membrane] => PA(14:1(9Z)/15:0) [Mitochondrial Inner Membrane]
5. Cytidine triphosphate + PA(14:1(9Z)/15:0) => CDP-DG(14:1(9Z)/15:0) + Pyrophosphate; catalyst: Phosphatidate cytidylyltransferase (CdsA-RA); EC 2.7.7.41
6. CDP-DG(14:1(9Z)/15:0) + Glycerol 3-phosphate => Cytidine monophosphate + PGP(14:1(9Z)/15:0); catalyst: CDP-diacylglycerol--glycerol-3-phosphate 3-phosphatidyltransferase (PL D); EC 2.7.8.5
7. Water + PGP(14:1(9Z)/15:0) => PG(14:1(9Z)/15:0) + Phosphate; catalyst: Phosphatidylglycerophosphatase and protein-tyrosine phosphatase 1 (PTPMT1)
8. CDP-DG(16:0/20:4(5Z,8Z,11Z,14Z)) + PG(14:1(9Z)/15:0) => Cytidine monophosphate + CL(14:1(9Z)/15:0/16:0/20:4(5Z,8Z,11Z,14Z)); catalyst: Probable cardiolipin synthase (CMP-forming) (CLS)

## Linked pathways
Glycolysis via Dihydroxyacetone phosphate